OptFlux repository model iBsu1103: genome-scale metabolic model of an organism that the file does not name

The model has 1681 reactions, 1625 metabolites and 1108 genes. Metabolites by compartment: cytosol 1138, extracellular 487.

Subsystems (reactions, genes):
- Reactions with no subsystem: 1437, 1108
- Exchange and demand reactions: 244, 0

Biomass reaction Biomass: 105 H2O + 105.003 ATP + 0.01822 NAD + 0.0002367 NADPH + 0.001053 NADP + 0.000127618 CoA + 0.0008548 PPi + 0.005253 AMP + 0.0002215 GDP + 0.0004883 GTP + 0.001153 CMP + 0.0006105 CTP + 0.002983 Ca2+ + 0.0002924 CDP + 0.0005939 GMP + 0.000206831 10-Formyltetrahydrofolate + 0.6576 K+ + 0.09474 Mg + 0.003209 fe3 + 0.00014977 mql7 + 0.026 DNA + 0.0655 mRNA + 0.5284 Protein + 0.000273109 ACP + 0.2242 Cell wall of B. subtilis + 0.0304 Lipoteichoic acid content + 0.076 Lipid composition of B. subtilis => 104.997 ADP + 104.987 Phosphate + Biomass + 0.000273109 apo-ACP